AGORA2 Staphylococcus epidermidis NIHLM040: Ubiquinone and other terpenoid-quinone biosynthesis
Organism: Staphylococcus epidermidis NIHLM040
25 reactions and 12 genes.

1. Chorismate pyruvate lyase, EC 4.1.3.40
   chorismate -> 4-hydroxybenzoate + Pyruvate  (cytosol)

2. Hydroxybenzoate octaprenyltransferase, EC 2.5.1.39
   4-hydroxybenzoate + all-trans-Octaprenyl diphosphate -> 3-Octaprenyl-4-hydroxybenzoate + Diphosphate  (cytosol)

3. Octaprenyl-hydroxybenzoate decarboxylase, EC 4.1.1.-
   3-Octaprenyl-4-hydroxybenzoate + H+ -> 2-Octaprenylphenol + CO2  (cytosol)

4. 2-Octaprenylphenol hydroxylase (anaerobic)
   2-Octaprenylphenol + 2 ATP + 3 H2O + NAD+ -> 2-Octaprenyl-6-hydroxyphenol + 2 ADP + 3 H+ + NADH + 2 phosphate  (cytosol)

5. 2-octaprenyl-6-hydroxyphenol methylase, EC 2.1.1.222, 2.1.1.64
   2-Octaprenyl-6-hydroxyphenol + S-Adenosyl-L-methionine -> 2-Octaprenyl-6-methoxyphenol + S-Adenosyl-L-homocysteine + H+  (cytosol)

6. 2-octaprenyl-6-methoxyphenol hydroxylase (anaerobic), EC 1.14.13.-
   2-Octaprenyl-6-methoxyphenol + 2 ATP + 3 H2O + NAD+ -> 2-Octaprenyl-6-methoxy-1,4-benzoquinol + 2 ADP + 3 H+ + NADH + 2 phosphate  (cytosol)

7. 2-Octaprenyl-6-methoxy-benzoquinol methylase, EC 2.1.1.201
   2-Octaprenyl-6-methoxy-1,4-benzoquinol + S-Adenosyl-L-methionine -> 2-Octaprenyl-3-methyl-6-methoxy- 1,4-benzoquinol + S-Adenosyl-L-homocysteine + H+  (cytosol)

8. 2-Octaprenyl-3-methyl-6-methoxy-1,4-benzoquinol hydroxylase (anaerobic), EC 1.14.13.-
   2-Octaprenyl-3-methyl-6-methoxy- 1,4-benzoquinol + 2 ATP + 3 H2O + NAD+ -> 2-Octaprenyl-3-methyl-5-hydroxy-6-methoxy-1,4-benzoquinol + 2 ADP + 3 H+ + NADH + 2 phosphate  (cytosol)

9. 3-Dimethylubiquinonol 3-methyltransferase, EC 2.1.1.64
   2-Octaprenyl-3-methyl-5-hydroxy-6-methoxy-1,4-benzoquinol + S-Adenosyl-L-methionine -> S-Adenosyl-L-homocysteine + H+ + Ubiquinol-8  (cytosol)

10. S-adenosylmethione,2-demthylmenaquinone methyltransferase (menaquinone 7)
   S-Adenosyl-L-homocysteine + Menaquinol 7 + NADP+ -> 2-Demethylmenaquinone 7 + S-Adenosyl-L-methionine + NADPH  (cytosol)

11. 1,4-dihydroxy-2-naphthoate polyprenyltransferase, EC 2.5.1.74
   2-Demethylmenaquinone 7 + CO2 + NADH + Diphosphate -> 1,4-Dihydroxy-2-naphthoate + all-trans-Heptaprenyl diphosphate + NAD+  (cytosol)

12. 1,4-dihydroxy-2-naphthoate octaprenyltransferase (EC 2.5.1.74)
   1,4-Dihydroxy-2-naphthoate + Phytyl diphosphate <-> CO2 + Demethylphylloquinone + H+ + Diphosphate  (cytosol)
   Genes: EQW00_RS08930 [WP_001831680.1]

13. 1,4-dihydroxy-2-naphthoate octaprenyltransferase
   1,4-Dihydroxy-2-naphthoate + all-trans-Octaprenyl diphosphate -> 2-Demethylmenaquinone 8 + CO2 + H+ + Diphosphate  (cytosol)
   Genes: 979208.3.1906.peg

14. S-adenosylmethione:2-demthylmenaquinone methyltransferase (menaquinone 8)
   2-Demethylmenaquinone 8 + S-Adenosyl-L-methionine <-> S-Adenosyl-L-homocysteine + H+ + Menaquinone 8  (cytosol)
   Genes: 979208.3.333.peg

15. 1,4-dihydroxy-2-naphthoate octaprenyltransferase, EC 2.5.1.74
   1,4-Dihydroxy-2-naphthoate + H+ + all-trans-Octaprenyl diphosphate -> 2-Demethylmenaquinol 8 + CO2 + Diphosphate  (cytosol)
   Genes: EQW00_RS08930 [WP_001831680.1]

16. S-adenosylmethione:2-demthylmenaquinole methyltransferase (menaquinone 8), EC 2.1.1.163
   2-Demethylmenaquinol 8 + S-Adenosyl-L-methionine -> S-Adenosyl-L-homocysteine + H+ + Menaquinol 8  (cytosol)

17. 2 succinyl 6 hydroxy 2 4 cyclohexadiene 1 carboxylate synthase, EC 4.2.99.20, 2.2.1.9
   2-Oxoglutarate + H+ + Isochorismate <-> 2-Succinyl-6-hydroxy-2,4-cyclohexadiene-1-carboxylate + CO2 + Pyruvate  (cytosol)

18. O-succinylbenzoate-CoA synthase, EC 4.2.1.-
   2-Succinyl-6-hydroxy-2,4-cyclohexadiene-1-carboxylate -> H2O + o-Succinylbenzoate  (cytosol)
   Genes: 979208.3.630.peg

19. o-succinylbenzoate-CoA ligase, EC 6.2.1.26
   ATP + CoA + o-Succinylbenzoate -> AMP + Diphosphate + O-Succinylbenzoyl-CoA  (cytosol)
   Genes: 979208.3.631.peg

20. 1,4-dihydroxy-2-naphthoyl-CoA synthase
   H+ + O-Succinylbenzoyl-CoA -> 1,4-Dihydroxy-2-naphthoyl-CoA + H2O  (cytosol)
   Genes: HMPREF9986_RS02665

21. 1,4-dihydroxy-2-naphthoyl-CoA hydrolase
   1,4-Dihydroxy-2-naphthoyl-CoA + H2O -> CoA + 1,4-Dihydroxy-2-naphthoate + H+  (cytosol)
   Genes: 979208.3.1159.peg

22. naphthoate synthase, EC 4.1.3.36
   O-Succinylbenzoyl-CoA -> CoA + 1,4-Dihydroxy-2-naphthoate  (cytosol)
   Genes: 979208.3.1911.peg

23. isochorismate synthase, EC 5.4.99.6
   chorismate <-> Isochorismate  (cytosol)
   Genes: 979208.3.1907.peg or 979208.3.1908.peg

24. 2-succinyl-5-enolpyruvyl-6-hydroxy-3-cyclohexene-1-carboxylic-acid synthase, EC 2.2.1.9
   2-Oxoglutarate + H+ + Isochorismate -> 2-Succinyl-5-enolpyruvyl-6-hydroxy-3-cyclohexene-1-carboxylate + CO2  (cytosol)
   Genes: 979208.3.1909.peg

25. 2-succinyl-6-hydroxy-2,4-cyclohexadiene-1-carboxylate synthase, EC 4.2.99.20
   2-Succinyl-5-enolpyruvyl-6-hydroxy-3-cyclohexene-1-carboxylate -> 2-Succinyl-6-hydroxy-2,4-cyclohexadiene-1-carboxylate + Pyruvate  (cytosol)
   Genes: 979208.3.1910.peg

Genes: 979208.3.333.peg, EQW00_RS08930, 979208.3.1906.peg, HMPREF9986_RS02665, 979208.3.1907.peg, 979208.3.1908.peg, 979208.3.1159.peg, 979208.3.1911.peg, 979208.3.1909.peg, 979208.3.1910.peg, 979208.3.631.peg, 979208.3.630.peg